One subsystem of AGORA2 Cutibacterium acnes HL083PA2, a genome-scale metabolic model of Cutibacterium acnes HL083PA2, version 2.01: 10 reactions and 13 genes.

- 2-aminomuconate(2-) + H2O + H+ + NADPH -> 2-oxoadipate(2-) + NADP+ + Ammonium in the cytosol. 2-Aminomuconate Reductase (EC 1.5.1.-), encoded by WP_002525094.1.
- 5-(beta-Formylethyl)-4,6-dihydroxypicolinate + H2O + NADP+ <-> 5-(beta-Carboxyethyl)-4,6-dihydroxypicolinate + 2 H+ + NADPH in the cytosol. 5-(2-Formylethyl)-4,6-dihydroxypicolinate: NADP+ Oxidoreductase, encoded by WP_002517116.1 or HMPREF9586_RS06615.
- 5-(beta-Formylethyl)-4,6-dihydroxypicolinate + H2O + NAD+ <-> 5-(beta-Carboxyethyl)-4,6-dihydroxypicolinate + 2 H+ + NADH in the cytosol. 5-(2-Formylethyl)-4,6-dihydroxypicolinate: NAD+ Oxidoreductase, encoded by HMPREF9586_RS06615 or WP_002517116.1.
- 2 3-hydroxyanthranilate + 4 O2 -> Cinnavalininate + 2 Hydrogen peroxide + 4 H+ + 2 superoxide in the cytosol. Catalase (EC 1.11.1.6), encoded by WP_002524601.1 or HMPREF9586_RS07630.
- N-(5-Phospho-D-ribosyl)anthranilate <-> 1-(2-Carboxyphenylamino)-1-deoxy-D-ribulose 5-phosphate in the cytosol. phosphoribosylanthranilate isomerase (EC 5.3.1.24), encoded by 765088.3.1809_7.peg.
- 1-(2-Carboxyphenylamino)-1-deoxy-D-ribulose 5-phosphate + H+ -> C-(3-Indolyl)-glycerol 3-phosphate + CO2 + H2O in the cytosol. indole-3-glycerol-phosphate synthase (EC 4.1.1.48), encoded by 765088.3.1782_9.peg.
- C-(3-Indolyl)-glycerol 3-phosphate + L-serine -> Glyceraldehyde 3-phosphate + H2O + L-tryptophan in the cytosol. tryptophan synthase (indoleglycerol phosphate) (EC 4.2.1.20), encoded by 765088.3.1783_11.peg or 765088.3.1784_10.peg.
- C-(3-Indolyl)-glycerol 3-phosphate <-> Glyceraldehyde 3-phosphate + Indole in the cytosol. (1S,2R)-1-C-(indol-3-yl)glycerol 3-phosphate (EC 4.2.1.20), encoded by (HMPREF9586_RS02820 and HMPREF9586_RS02815) or HMPREF9586_RS06690.
- Indole + L-serine -> H2O + L-tryptophan in the cytosol. tryptophan synthase (indole) (EC 4.2.1.122, 4.2.1.20), encoded by (HMPREF9586_RS02815 and HMPREF9586_RS02820) or HMPREF9586_RS06690.
- H2O + L-tryptophan -> Indole + Ammonium + Pyruvate in the cytosol. Tryptophanase (L-tryptophan) irreversible, encoded by HMPREF9586_RS03135.

Subsystem: Tryptophan metabolism